Anaplerotic Reactions in Escherichia coli (genome 562.54032)
Subsystem of BiGGr 562_54032, a genome-scale metabolic model of Escherichia coli (genome 562.54032). It holds 8 reactions and 10 genes.

reaction | equation | compartment | EC | gene rule | PMID
ICL: Isocitrate lyase | isocitrate(3-) -> glyoxylate + succinate(2-) | cytosol | 4.1.3.1 | HKJMPFOO_03950 | -
MALS: malate synthase | acetyl-CoA(4-) + glyoxylate + H2O -> coenzyme A(4-) + hydron + (S)-malate(2-) | cytosol | 2.3.3.9 | HKJMPFOO_03949 or HKJMPFOO_02842 | -
ME1: malic enzyme (NAD) | (S)-malate(2-) + NAD(1-) -> CO2 + NADH(2-) + pyruvate | cytosol | 1.1.1.38, 1.1.1.39 | HKJMPFOO_01382 | -
ME2: malic enzyme (NADP) | (S)-malate(2-) + NADP(3-) -> CO2 + NADPH(4-) + pyruvate | cytosol | 1.1.1.40 | HKJMPFOO_02353 | -
PPA2: inorganic triphosphatase | H2O + triphosphate(4-) -> hydron + phosphate + diphosphate(3-) | cytosol | 3.6.1.25 | HKJMPFOO_02394 or HKJMPFOO_02604 | -
IDPh_1: inorganic diphosphatase | H2O + diphosphate(3-) -> hydron + 2 phosphate | cytosol | - | HKJMPFOO_02604 or HKJMPFOO_02394 or HKJMPFOO_04182 | -
PPCK: phosphoenolpyruvate carboxykinase | ATP(4-) + oxaloacetate(2-) -> ADP(3-) + CO2 + phosphonatoenolpyruvate | cytosol | 4.1.1.49 | HKJMPFOO_03318 | -
PPC: phosphoenolpyruvate carboxylase | CO2 + H2O + phosphonatoenolpyruvate -> hydron + oxaloacetate(2-) + phosphate | cytosol | 4.1.1.31 | HKJMPFOO_03890 | -

Genes: HKJMPFOO_02604, HKJMPFOO_02394, HKJMPFOO_04182, HKJMPFOO_03318, HKJMPFOO_01382, HKJMPFOO_03950, HKJMPFOO_03890, HKJMPFOO_03949, HKJMPFOO_02842, HKJMPFOO_02353